A KEGG organism pathway
Organism: Bifidobacterium eulemuris (Prokaryotes > Bacteria > Actinomycetota > Bifidobacterium) (part 1 of 2)
Genes are placed on KEGG's reference pathway by orthology. The organism may not use every step.

Reaction sequence 1:
Step 1: Pyruvate <=> (S)-2-Acetolactate. (S)-2-Acetolactate + CO2 <=> 2 Pyruvate (R00226, EC 2.2.1.6). Catalysed by acetolactate synthase I/II/III large subunit: BE0216_09265; acetolactate synthase I/III small subunit: ilvN (BE0216_09260).
Step 2: (S)-2-Acetolactate <=> 3-Hydroxy-3-methyl-2-oxobutanoic acid (R05071, EC 1.1.1.86). Catalysed by ketol-acid reductoisomerase: ilvC (BE0216_06820).
Step 3: 3-Hydroxy-3-methyl-2-oxobutanoic acid <=> (R)-2,3-Dihydroxy-3-methylbutanoate. (R)-2,3-Dihydroxy-3-methylbutanoate + NADP+ <=> 3-Hydroxy-3-methyl-2-oxobutanoic acid + NADPH + H+ (R04440, EC 1.1.1.86). Catalysed by ketol-acid reductoisomerase: ilvC.
- Alternative to steps 2-3: (S)-2-Acetolactate => (R)-2,3-Dihydroxy-3-methylbutanoate. (R)-2,3-Dihydroxy-3-methylbutanoate + NADP+ <=> (S)-2-Acetolactate + NADPH + H+ (R04439, EC 1.1.1.86). Catalysed by ketol-acid reductoisomerase: ilvC.
Step 4: (R)-2,3-Dihydroxy-3-methylbutanoate <=> 3-Methyl-2-oxobutanoic acid. (R)-2,3-Dihydroxy-3-methylbutanoate <=> 3-Methyl-2-oxobutanoic acid + H2O (R04441, EC 4.2.1.9). Catalysed by dihydroxy-acid dehydratase: ilvD (BE0216_03575).
Step 5: 3-Methyl-2-oxobutanoic acid <=> L-Valine. L-Valine + 2-Oxoglutarate <=> 3-Methyl-2-oxobutanoic acid + L-Glutamate (R01214, EC 2.6.1.42). Catalysed by branched-chain amino acid aminotransferase: BE0216_01295.
Step 6: New starting compound: 2-Oxobutanoate <=> (S)-2-Aceto-2-hydroxybutanoate. Pyruvate + 2-Oxobutanoate <=> (S)-2-Aceto-2-hydroxybutanoate + CO2 (R08648, EC 2.2.1.6). Catalysed by acetolactate synthase I/II/III large subunit: BE0216_09265; acetolactate synthase I/III small subunit: ilvN.
Step 7: (S)-2-Aceto-2-hydroxybutanoate <=> (R)-3-Hydroxy-3-methyl-2-oxopentanoate (R05069, EC 1.1.1.86). Catalysed by ketol-acid reductoisomerase: ilvC.
Step 8: (R)-3-Hydroxy-3-methyl-2-oxopentanoate <=> (R)-2,3-Dihydroxy-3-methylpentanoate. (R)-2,3-Dihydroxy-3-methylpentanoate + NADP+ <=> (R)-3-Hydroxy-3-methyl-2-oxopentanoate + NADPH + H+ (R05068, EC 1.1.1.86). Catalysed by ketol-acid reductoisomerase: ilvC.
Step 9: (R)-2,3-Dihydroxy-3-methylpentanoate <=> (S)-3-Methyl-2-oxopentanoic acid. (R)-2,3-Dihydroxy-3-methylpentanoate <=> (S)-3-Methyl-2-oxopentanoic acid + H2O (R05070, EC 4.2.1.9). Catalysed by dihydroxy-acid dehydratase: ilvD.
Step 10: (S)-3-Methyl-2-oxopentanoic acid <=> L-Isoleucine. L-Isoleucine + 2-Oxoglutarate <=> (S)-3-Methyl-2-oxopentanoic acid + L-Glutamate (R02199, EC 2.6.1.42). Catalysed by branched-chain amino acid aminotransferase: BE0216_01295.

Reaction sequence 2:
Step 1: L-Aspartate <=> 4-Phospho-L-aspartate. ATP + L-Aspartate <=> ADP + 4-Phospho-L-aspartate (R00480, EC 2.7.2.4). Catalysed by aspartate kinase: BE0216_08450.
Step 2: 4-Phospho-L-aspartate <=> L-Aspartate 4-semialdehyde. L-Aspartate 4-semialdehyde + Orthophosphate + NADP+ <=> 4-Phospho-L-aspartate + NADPH + H+ (R02291, EC 1.2.1.11). Catalysed by aspartate-semialdehyde dehydrogenase: BE0216_08460.
Step 3: L-Aspartate 4-semialdehyde <=> L-Homoserine. L-Homoserine + NAD+ <=> L-Aspartate 4-semialdehyde + NADH + H+ (R01773, EC 1.1.1.3). Catalysed by homoserine dehydrogenase: BE0216_08800. Alternatively: L-Homoserine + NADP+ <=> L-Aspartate 4-semialdehyde + NADPH + H+ (R01775, EC 1.1.1.3). Catalysed by homoserine dehydrogenase: BE0216_08800.
Step 4: L-Homoserine <=> O-Phospho-L-homoserine. ATP + L-Homoserine <=> ADP + O-Phospho-L-homoserine (R01771, EC 2.7.1.39). Catalysed by homoserine kinase: thrB (BE0216_08805).
Step 5: O-Phospho-L-homoserine <=> L-Threonine. O-Phospho-L-homoserine + H2O <=> L-Threonine + Orthophosphate (R01466, EC 4.2.3.1). Catalysed by threonine synthase: BE0216_02945.

Reaction sequence 3:
Step 1: 3-Methyl-2-oxobutanoic acid + Acetyl-CoA <=> alpha-Isopropylmalate. alpha-Isopropylmalate + CoA <=> Acetyl-CoA + 3-Methyl-2-oxobutanoic acid + H2O (R01213, EC 2.3.3.13). Catalysed by 2-isopropylmalate synthase: leuA (BE0216_08525).
Step 2: alpha-Isopropylmalate <=> (2R,3S)-3-Isopropylmalate. alpha-Isopropylmalate <=> 2-Isopropylmaleate + H2O (R03968, EC 4.2.1.33). Catalysed by 3-isopropylmalate/(R)-2-methylmalate dehydratase large subunit: leuC (BE0216_08725); 3-isopropylmalate/(R)-2-methylmalate dehydratase small subunit: leuD (BE0216_08730). Then: (2R,3S)-3-Isopropylmalate <=> 2-Isopropylmaleate + H2O (R04001, EC 4.2.1.33). Catalysed by 3-isopropylmalate/(R)-2-methylmalate dehydratase large subunit: leuC; 3-isopropylmalate/(R)-2-methylmalate dehydratase small subunit: leuD.
Step 3: (2R,3S)-3-Isopropylmalate => 4-Methyl-2-oxopentanoate. (2R,3S)-3-Isopropylmalate + NAD+ <=> (2S)-2-Isopropyl-3-oxosuccinate + NADH + H+ (R04426, EC 1.1.1.85). Catalysed by 3-isopropylmalate dehydrogenase: BE0216_09930. Then: 4-Methyl-2-oxopentanoate + CO2 <=> (2S)-2-Isopropyl-3-oxosuccinate (R01652). Non-enzymatic.

Reaction sequence 4:
Step 1: D-Glucose 1-phosphate <=> dTDP-glucose. dTTP + D-Glucose 1-phosphate <=> Diphosphate + dTDP-glucose (R02328, EC 2.7.7.24). Catalysed by glucose-1-phosphate thymidylyltransferase: rfbA (BE0216_08305).
Step 2: dTDP-glucose <=> dTDP-4-oxo-6-deoxy-D-glucose. dTDP-glucose <=> dTDP-4-oxo-6-deoxy-D-glucose + H2O (R06513, EC 4.2.1.46). Catalysed by dTDP-glucose 4,6-dehydratase: rfbB (BE0216_08275).
Step 3: dTDP-4-oxo-6-deoxy-D-glucose <=> dTDP-4-dehydro-beta-L-rhamnose (R06514, EC 5.1.3.13). Catalysed by dTDP-4-dehydrorhamnose 3,5-epimerase/reductase: BE0216_08280.
Step 4: dTDP-4-dehydro-beta-L-rhamnose <=> dTDP-L-rhamnose. dTDP-L-rhamnose + NADP+ <=> dTDP-4-dehydro-beta-L-rhamnose + NADPH + H+ (R02777, EC 1.1.1.133). Catalysed by dTDP-4-dehydrorhamnose 3,5-epimerase/reductase: BE0216_08280.

Reaction sequence 5 (genes listed for only part of it):
Step 1: 5-Phospho-alpha-D-ribose 1-diphosphate <=> 1-(5-Phospho-D-ribosyl)-ATP. 1-(5-Phospho-D-ribosyl)-ATP + Diphosphate <=> ATP + 5-Phospho-alpha-D-ribose 1-diphosphate (R01071, EC 2.4.2.17). Catalysed by ATP phosphoribosyltransferase: BE0216_01890.
Step 2: 1-(5-Phospho-D-ribosyl)-ATP <=> Phosphoribosyl-AMP. 1-(5-Phospho-D-ribosyl)-ATP + H2O <=> Phosphoribosyl-AMP + Diphosphate (R04035, EC 3.6.1.31). Catalysed by phosphoribosyl-ATP pyrophosphohydrolase: BE0216_01895.
Step 3: Phosphoribosyl-AMP <=> 5-(5-Phospho-D-ribosylaminoformimino)-1-(5-phosphoribosyl)-imidazole-4-carboxamide. Phosphoribosyl-AMP + H2O <=> 5-(5-Phospho-D-ribosylaminoformimino)-1-(5-phosphoribosyl)-imidazole-4-carboxamide (R04037, EC 3.5.4.19). Catalysed by phosphoribosyl-AMP cyclohydrolase: hisI (BE0216_01955).
Step 4: 5-(5-Phospho-D-ribosylaminoformimino)-1-(5-phosphoribosyl)-imidazole-4-carboxamide <=> N-(5'-Phospho-D-1'-ribulosylformimino)-5-amino-1-(5''-phospho-D-ribosyl)-4-imidazolecarboxamide (R04640, EC 5.3.1.16). Catalysed by phosphoribosyl isomerase A: priA (BE0216_11150).
Step 5: N-(5'-Phospho-D-1'-ribulosylformimino)-5-amino-1-(5''-phospho-D-ribosyl)-4-imidazolecarboxamide <=> D-erythro-1-(Imidazol-4-yl)glycerol 3-phosphate. N-(5'-Phospho-D-1'-ribulosylformimino)-5-amino-1-(5''-phospho-D-ribosyl)-4-imidazolecarboxamide + L-Glutamine <=> D-erythro-1-(Imidazol-4-yl)glycerol 3-phosphate + 1-(5'-Phosphoribosyl)-5-amino-4-imidazolecarboxamide + L-Glutamate (R04558, EC 4.3.2.10). Catalysed by imidazole glycerol-phosphate synthase subunit HisF: hisF (BE0216_01960); imidazole glycerol-phosphate synthase subunit HisH: hisH (BE0216_11145).
Step 6: D-erythro-1-(Imidazol-4-yl)glycerol 3-phosphate <=> 3-(Imidazol-4-yl)-2-oxopropyl phosphate. D-erythro-1-(Imidazol-4-yl)glycerol 3-phosphate <=> 3-(Imidazol-4-yl)-2-oxopropyl phosphate + H2O (R03457, EC 4.2.1.19). Catalysed by imidazoleglycerol-phosphate dehydratase: hisB (BE0216_11135).
Step 7: 3-(Imidazol-4-yl)-2-oxopropyl phosphate <=> L-Histidinol phosphate. L-Histidinol phosphate + 2-Oxoglutarate <=> 3-(Imidazol-4-yl)-2-oxopropyl phosphate + L-Glutamate (R03243, EC 2.6.1.9). Catalysed by histidinol-phosphate aminotransferase: BE0216_05480, BE0216_11130.
Step 8: L-Histidinol phosphate <=> L-Histidinol. Reaction R03013. No gene is listed for this step.
Step 9: L-Histidinol <=> L-Histidinal. L-Histidinol + NAD+ <=> L-Histidinal + NADH + H+ (R03012, EC 1.1.1.23). Catalysed by histidinol dehydrogenase: hisD (BE0216_11125).
Step 10: L-Histidinal <=> L-Histidine. L-Histidinal + H2O + NAD+ <=> L-Histidine + NADH + H+ (R01163, EC 1.1.1.23). Catalysed by histidinol dehydrogenase: hisD.

Reaction sequence 6 (genes listed for only part of it):
Step 1: D-Glyceraldehyde 3-phosphate + Pyruvate <=> 1-Deoxy-D-xylulose 5-phosphate. Pyruvate + D-Glyceraldehyde 3-phosphate <=> 1-Deoxy-D-xylulose 5-phosphate + CO2 (R05636, EC 2.2.1.7). Catalysed by 1-deoxy-D-xylulose-5-phosphate synthase: BE0216_00875, BE0216_04275.
Step 2: 1-Deoxy-D-xylulose 5-phosphate <=> 2-C-Methyl-D-erythritol 4-phosphate. 2-C-Methyl-D-erythritol 4-phosphate + NADP+ <=> 1-Deoxy-D-xylulose 5-phosphate + NADPH + H+ (R05688, EC 1.1.1.267). Catalysed by 1-deoxy-D-xylulose-5-phosphate reductoisomerase: BE0216_10990.
Step 3: 2-C-Methyl-D-erythritol 4-phosphate <=> 4-(Cytidine 5'-diphospho)-2-C-methyl-D-erythritol. 2-C-Methyl-D-erythritol 4-phosphate + CTP <=> 4-(Cytidine 5'-diphospho)-2-C-methyl-D-erythritol + Diphosphate (R05633, EC 2.7.7.60). Catalysed by 2-C-methyl-D-erythritol 4-phosphate cytidylyltransferase: BE0216_05750.
Step 4: 4-(Cytidine 5'-diphospho)-2-C-methyl-D-erythritol <=> 2-Phospho-4-(cytidine 5'-diphospho)-2-C-methyl-D-erythritol. 4-(Cytidine 5'-diphospho)-2-C-methyl-D-erythritol + ATP <=> 2-Phospho-4-(cytidine 5'-diphospho)-2-C-methyl-D-erythritol + ADP (R05634, EC 2.7.1.148). Catalysed by 4-diphosphocytidyl-2-C-methyl-D-erythritol kinase: BE0216_07695.
Step 5: 2-Phospho-4-(cytidine 5'-diphospho)-2-C-methyl-D-erythritol <=> 2-C-Methyl-D-erythritol 2,4-cyclodiphosphate. 2-Phospho-4-(cytidine 5'-diphospho)-2-C-methyl-D-erythritol <=> 2-C-Methyl-D-erythritol 2,4-cyclodiphosphate + CMP (R05637, EC 4.6.1.12). Catalysed by 2-C-methyl-D-erythritol 2,4-cyclodiphosphate synthase: BE0216_02665.
Step 6: 2-C-Methyl-D-erythritol 2,4-cyclodiphosphate <=> 1-Hydroxy-2-methyl-2-butenyl 4-diphosphate. 2-C-Methyl-D-erythritol 2,4-cyclodiphosphate + 2 Reduced ferredoxin <=> 1-Hydroxy-2-methyl-2-butenyl 4-diphosphate + H2O + 2 Oxidized ferredoxin (R08689, EC 1.17.7.1). Catalysed by (E)-4-hydroxy-3-methylbut-2-enyl-diphosphate synthase: ispG (BE0216_10995). Alternatively: 1-Hydroxy-2-methyl-2-butenyl 4-diphosphate + H2O + Oxidized flavodoxin <=> 2-C-Methyl-D-erythritol 2,4-cyclodiphosphate + Reduced flavodoxin (R10859, EC 1.17.7.3). Catalysed by (E)-4-hydroxy-3-methylbut-2-enyl-diphosphate synthase: ispG.
Step 7: 1-Hydroxy-2-methyl-2-butenyl 4-diphosphate <=> Isopentenyl diphosphate. 1-Hydroxy-2-methyl-2-butenyl 4-diphosphate + 2 Reduced ferredoxin + 2 H+ <=> Isopentenyl diphosphate + 2 Oxidized ferredoxin + H2O (R05884, EC 1.17.7.4). Catalysed by 4-hydroxy-3-methylbut-2-en-1-yl diphosphate reductase: BE0216_11455.
Step 8: Isopentenyl diphosphate <=> Dimethylallyl diphosphate. Reaction R01123. No gene is listed for this step.

Reaction sequence 7 (genes listed for only part of it):
Step 1: L-Aspartate <=> 4-Phospho-L-aspartate. Reaction R00480 (BE0216_08450), as in step 1 of reaction sequence 2.
Step 2: 4-Phospho-L-aspartate <=> L-Aspartate 4-semialdehyde. Reaction R02291 (BE0216_08460), as in step 2 of reaction sequence 2.
Step 3: L-Aspartate 4-semialdehyde <=> (2S,4S)-4-Hydroxy-2,3,4,5-tetrahydrodipicolinate. L-Aspartate 4-semialdehyde + Pyruvate <=> (2S,4S)-4-Hydroxy-2,3,4,5-tetrahydrodipicolinate + H2O (R10147, EC 4.3.3.7). Catalysed by 4-hydroxy-tetrahydrodipicolinate synthase: BE0216_08505, dapA (BE0216_10080).
Step 4: (2S,4S)-4-Hydroxy-2,3,4,5-tetrahydrodipicolinate <=> 2,3,4,5-Tetrahydrodipicolinate. 2,3,4,5-Tetrahydrodipicolinate + NAD+ + H2O <=> (2S,4S)-4-Hydroxy-2,3,4,5-tetrahydrodipicolinate + NADH + H+ (R04198, EC 1.17.1.8). Catalysed by 4-hydroxy-tetrahydrodipicolinate reductase: BE0216_10075. Alternatively: 2,3,4,5-Tetrahydrodipicolinate + NADP+ + H2O <=> (2S,4S)-4-Hydroxy-2,3,4,5-tetrahydrodipicolinate + NADPH + H+ (R04199, EC 1.17.1.8). Catalysed by 4-hydroxy-tetrahydrodipicolinate reductase: BE0216_10075.
Step 5: 2,3,4,5-Tetrahydrodipicolinate <=> LL-2,6-Diaminoheptanedioate. Reaction R07613. No gene is listed for this step.
Step 6: LL-2,6-Diaminoheptanedioate <=> meso-2,6-Diaminoheptanedioate (R02735, EC 5.1.1.7). Catalysed by diaminopimelate epimerase: dapF (BE0216_10935).
Step 7: meso-2,6-Diaminoheptanedioate <=> L-Lysine. meso-2,6-Diaminoheptanedioate <=> L-Lysine + CO2 (R00451, EC 4.1.1.20). Catalysed by diaminopimelate decarboxylase: BE0216_08785.

Reaction sequence 8 (genes listed for only part of it):
Step 1: Phosphoenolpyruvate + D-Erythrose 4-phosphate <=> 2-Dehydro-3-deoxy-D-arabino-heptonate 7-phosphate. Phosphoenolpyruvate + D-Erythrose 4-phosphate + H2O <=> 2-Dehydro-3-deoxy-D-arabino-heptonate 7-phosphate + Orthophosphate (R01826, EC 2.5.1.54). Catalysed by 3-deoxy-7-phosphoheptulonate synthase: BE0216_05670, BE0216_05675.
Step 2: 2-Dehydro-3-deoxy-D-arabino-heptonate 7-phosphate <=> 3-Dehydroquinate. 2-Dehydro-3-deoxy-D-arabino-heptonate 7-phosphate <=> 3-Dehydroquinate + Orthophosphate (R03083, EC 4.2.3.4). Catalysed by shikimate kinase / 3-dehydroquinate synthase: BE0216_01090.
Step 3: 3-Dehydroquinate <=> 3-Dehydroshikimate. 3-Dehydroquinate <=> 3-Dehydroshikimate + H2O (R03084, EC 4.2.1.10). Catalysed by 3-dehydroquinate dehydratase II: BE0216_01095.
Step 4: 3-Dehydroshikimate <=> Shikimate. Reaction R02413. No gene is listed for this step.
Step 5: Shikimate <=> Shikimate 3-phosphate. ATP + Shikimate <=> ADP + Shikimate 3-phosphate (R02412, EC 2.7.1.71). Catalysed by shikimate kinase / 3-dehydroquinate synthase: BE0216_01090.
Step 6: Shikimate 3-phosphate <=> 5-O-(1-Carboxyvinyl)-3-phosphoshikimate. Phosphoenolpyruvate + Shikimate 3-phosphate <=> Orthophosphate + 5-O-(1-Carboxyvinyl)-3-phosphoshikimate (R03460, EC 2.5.1.19). Catalysed by 3-phosphoshikimate 1-carboxyvinyltransferase: aroA (BE0216_02365).
Step 7: 5-O-(1-Carboxyvinyl)-3-phosphoshikimate <=> Chorismate. 5-O-(1-Carboxyvinyl)-3-phosphoshikimate <=> Chorismate + Orthophosphate (R01714, EC 4.2.3.5). Catalysed by chorismate synthase: aroC (BE0216_01085).

Reaction sequence 9 (genes listed for only part of it):
Step 1: Ammonia <=> L-Glutamine. ATP + L-Glutamate + Ammonia <=> ADP + Orthophosphate + L-Glutamine (R00253, EC 6.3.1.2). Catalysed by glutamine synthetase: glnA (BE0216_03170), BE0216_11160.
Step 2: L-Glutamine <=> Carbamoyl phosphate. 2 ATP + L-Glutamine + HCO3- + H2O <=> 2 ADP + Orthophosphate + L-Glutamate + Carbamoyl phosphate (R00575, EC 6.3.5.5). Catalysed by carbamoyl-phosphate synthase large subunit: carB (BE0216_03595); carbamoyl-phosphate synthase small subunit: carA (BE0216_03600).
Step 3: Carbamoyl phosphate <=> L-Citrulline. Carbamoyl phosphate + L-Ornithine <=> Orthophosphate + L-Citrulline (R01398, EC 2.1.3.3). Catalysed by ornithine carbamoyltransferase: argF (BE0216_03055).
Step 4: L-Citrulline <=> N-(L-Arginino)succinate. ATP + L-Citrulline + L-Aspartate <=> AMP + Diphosphate + N-(L-Arginino)succinate (R01954, EC 6.3.4.5). Catalysed by argininosuccinate synthase: BE0216_03045.
Step 5: N-(L-Arginino)succinate <=> L-Arginine. N-(L-Arginino)succinate <=> Fumarate + L-Arginine (R01086, EC 4.3.2.1). Catalysed by argininosuccinate lyase: argH (BE0216_03040).
Step 6: L-Arginine <=> CO2 + Ammonia. Reaction R13308. No gene is listed for this step.

Reaction sequence 10:
Step 1: Chorismate <=> Prephenate (R01715, EC 5.4.99.5). Catalysed by chorismate mutase: BE0216_06065; chorismate mutase / prephenate dehydratase: BE0216_11545.
Step 2: Prephenate <=> Phenylpyruvate. Prephenate <=> Phenylpyruvate + H2O + CO2 (R01373, EC 4.2.1.51). Catalysed by chorismate mutase / prephenate dehydratase: BE0216_11545.
Step 3: Phenylpyruvate <=> L-Phenylalanine. L-Phenylalanine + 2-Oxoglutarate <=> Phenylpyruvate + L-Glutamate (R00694, EC 2.6.1.1, 2.6.1.9). Catalysed by aspartate aminotransferase: BE0216_08915; histidinol-phosphate aminotransferase: BE0216_05480, BE0216_11130.

Reaction sequence 11:
Step 1: Dimethylallyl diphosphate + Isopentenyl diphosphate <=> Geranyl diphosphate. Dimethylallyl diphosphate + Isopentenyl diphosphate <=> Diphosphate + Geranyl diphosphate (R01658, EC 2.5.1.1). Catalysed by geranylgeranyl diphosphate synthase, type I: BE0216_00135.
Step 2: Geranyl diphosphate + Isopentenyl diphosphate <=> trans,trans-Farnesyl diphosphate. Geranyl diphosphate + Isopentenyl diphosphate <=> Diphosphate + trans,trans-Farnesyl diphosphate (R02003, EC 2.5.1.10). Catalysed by geranylgeranyl diphosphate synthase, type I: BE0216_00135.
Step 3: trans,trans-Farnesyl diphosphate + Isopentenyl diphosphate <=> Geranylgeranyl diphosphate. trans,trans-Farnesyl diphosphate + Isopentenyl diphosphate <=> Diphosphate + Geranylgeranyl diphosphate (R02061, EC 2.5.1.29). Catalysed by geranylgeranyl diphosphate synthase, type I: BE0216_00135.

Reaction sequence 12 (genes listed for only part of it):
Step 1: D-Glucose 1-phosphate <=> ADP-glucose. ATP + D-Glucose 1-phosphate <=> Diphosphate + ADP-glucose (R00948, EC 2.7.7.27). Catalysed by glucose-1-phosphate adenylyltransferase: glgC (BE0216_01160).
Step 2: ADP-glucose <=> Amylose. Reaction R02421. No gene is listed for this step.
Step 3: Amylose <=> Starch (R02110, EC 2.4.1.18). Catalysed by 1,4-alpha-glucan branching enzyme: glgB (BE0216_02675).
Step 4: Starch <=> Maltodextrin. Starch + n H2O <=> (n+1) Maltodextrin (R11261, EC 3.2.1.68). Catalysed by isoamylase: glgX (BE0216_02390), glgX (BE0216_05385).
Step 5: Maltodextrin <=> 1-alpha-D-[(1->4)-alpha-D-Glucosyl](n-1)-alpha-D-glucopyranoside. Reaction R01824. No gene is listed for this step.
Step 6: 1-alpha-D-[(1->4)-alpha-D-Glucosyl](n-1)-alpha-D-glucopyranoside <=> alpha,alpha-Trehalose. Reaction R11256. No gene is listed for this step.

Further reactions:
- Isochorismate <=> 2-Succinyl-5-enolpyruvyl-6-hydroxy-3-cyclohexene-1-carboxylate. Isochorismate + 2-Oxoglutarate <=> 2-Succinyl-5-enolpyruvyl-6-hydroxy-3-cyclohexene-1-carboxylate + CO2 (R08165, EC 2.2.1.9). Catalysed by 2-succinyl-5-enolpyruvyl-6-hydroxy-3-cyclohexene-1-carboxylate synthase: BE0216_09715.
- L-Glutamate <=> L-Glutamyl-tRNA(Glu). tRNA(Glu) + L-Glutamate + ATP <=> L-Glutamyl-tRNA(Glu) + Diphosphate + AMP (R05578, EC 6.1.1.17). Catalysed by glutamyl-tRNA synthetase: BE0216_08685.
- 2-Phosphoglycolate <=> Glycolate. 2-Phosphoglycolate + H2O <=> Glycolate + Orthophosphate (R01334, EC 3.1.3.18). Catalysed by phosphoglycolate phosphatase: BE0216_01845.
- Glycine <=> L-Serine. 5,10-Methylenetetrahydrofolate + Glycine + H2O <=> Tetrahydrofolate + L-Serine (R00945, EC 2.1.2.1). Catalysed by glycine hydroxymethyltransferase: BE0216_02940.
- Glycine <=> Ammonia. Glycine + Tetrahydrofolate + NAD+ <=> 5,10-Methylenetetrahydrofolate + Ammonia + CO2 + NADH + H+ (R01221, EC 1.4.1.27). Catalysed by dihydrolipoyl dehydrogenase: lpdA (BE0216_03160); glycine cleavage system H protein: gcvH (BE0216_09845).
- Riboflavin <=> FMN. ATP + Riboflavin <=> ADP + FMN (R00549, EC 2.7.1.26). Catalysed by riboflavin kinase / FMN adenylyltransferase: BE0216_05115.
- FMN <=> FAD. ATP + FMN <=> Diphosphate + FAD (R00161, EC 2.7.7.2). Catalysed by riboflavin kinase / FMN adenylyltransferase: BE0216_05115.
- 1,4-Dihydroxy-2-naphthoate + all-trans-Polyprenyl diphosphate <=> Demethylmenaquinol. all-trans-Polyprenyl diphosphate + 1,4-Dihydroxy-2-naphthoate <=> Demethylmenaquinol + Diphosphate + CO2 (R10757, EC 2.5.1.74). Catalysed by 1,4-dihydroxy-2-naphthoate polyprenyltransferase: menA (BE0216_04905).
- Indoleglycerol phosphate <=> Indole. Indoleglycerol phosphate <=> Indole + D-Glyceraldehyde 3-phosphate (R02340, EC 4.2.1.20). Catalysed by tryptophan synthase alpha chain: BE0216_01910; tryptophan synthase beta chain: BE0216_01915.
- L-Methionine <=> S-Adenosyl-L-methionine. Orthophosphate + Diphosphate + S-Adenosyl-L-methionine <=> ATP + L-Methionine + H2O (R00177, EC 2.5.1.6). Catalysed by S-adenosylmethionine synthetase: BE0216_03565.
- Acetyl-CoA + Oxaloacetate <=> Citrate. Citrate + CoA <=> Acetyl-CoA + H2O + Oxaloacetate (R00351, EC 2.3.3.1). Catalysed by citrate synthase: BE0216_10315.
- Citrate <=> cis-Aconitate. Citrate <=> cis-Aconitate + H2O (R01325, EC 4.2.1.3). Catalysed by aconitate hydratase A / 2-methylisocitrate dehydratase: acnA (BE0216_11620).
- cis-Aconitate <=> Isocitrate. Isocitrate <=> cis-Aconitate + H2O (R01900, EC 4.2.1.3). Catalysed by aconitate hydratase A / 2-methylisocitrate dehydratase: acnA.
- L-Serine <=> O-Acetyl-L-serine. L-Serine + Acetyl-CoA <=> O-Acetyl-L-serine + CoA (R00586, EC 2.3.1.30). Catalysed by serine O-acetyltransferase: BE0216_09660.
- Chorismate <=> Anthranilate. Chorismate + Ammonia <=> Anthranilate + Pyruvate + H2O (R00985, EC 4.1.3.27). Catalysed by anthranilate synthase component I: BE0216_01950.
- Chorismate <=> Anthranilate. Chorismate + L-Glutamine <=> Anthranilate + Pyruvate + L-Glutamate (R00986, EC 4.1.3.27). Catalysed by anthranilate synthase component I: BE0216_01950.
- Anthranilate <=> N-(5-Phospho-D-ribosyl)anthranilate. N-(5-Phospho-D-ribosyl)anthranilate + Diphosphate <=> Anthranilate + 5-Phospho-alpha-D-ribose 1-diphosphate (R01073, EC 2.4.2.18). Catalysed by anthranilate phosphoribosyltransferase: trpD (BE0216_11765).
- N-(5-Phospho-D-ribosyl)anthranilate <=> 1-(2-Carboxyphenylamino)-1-deoxy-D-ribulose 5-phosphate (R03509, EC 5.3.1.24). Catalysed by phosphoribosyl isomerase A: priA.
- Indoleglycerol phosphate <=> L-Tryptophan. L-Serine + Indoleglycerol phosphate <=> L-Tryptophan + D-Glyceraldehyde 3-phosphate + H2O (R02722, EC 4.2.1.20). Catalysed by tryptophan synthase alpha chain: BE0216_01910; tryptophan synthase beta chain: BE0216_01915.
- 2-Dehydropantoate <=> (R)-Pantoate. (R)-Pantoate + NADP+ <=> 2-Dehydropantoate + NADPH + H+ (R02472, EC 1.1.1.169). Catalysed by 2-dehydropantoate 2-reductase: BE0216_02060.
- L-Arogenate <=> L-Phenylalanine. L-Arogenate <=> L-Phenylalanine + H2O + CO2 (R00691, EC 4.2.1.51). Catalysed by chorismate mutase / prephenate dehydratase: BE0216_11545.
- L-Glutamate + L-Cysteine => gamma-L-Glutamyl-L-cysteine. ATP + L-Glutamate + L-Cysteine <=> ADP + Orthophosphate + gamma-L-Glutamyl-L-cysteine (R00894, EC 6.3.2.2). Catalysed by glutamate---cysteine ligase: BE0216_10440.
- trans,trans-Farnesyl diphosphate <=> di-trans,poly-cis-Undecaprenyl diphosphate. trans,trans-Farnesyl diphosphate + 8 Isopentenyl diphosphate <=> di-trans,poly-cis-Undecaprenyl diphosphate + 8 Diphosphate (R06447, EC 2.5.1.31). Catalysed by undecaprenyl diphosphate synthase: BE0216_11005.
- Acetyl-CoA <=> Malonyl-CoA. ATP + Acetyl-CoA + HCO3- <=> ADP + Orthophosphate + Malonyl-CoA (R00742, EC 6.4.1.2). Catalysed by acetyl-CoA/propionyl-CoA/long-chain acyl-CoA carboxylase, biotin carboxylase, biotin carboxyl carrier protein: BE0216_08960.
- Acetaldehyde <=> Acetate. Acetaldehyde + NAD+ + H2O <=> Acetate + NADH + H+ (R00710, EC 1.2.1.3). Catalysed by aldehyde dehydrogenase (NAD+): BE0216_04230.
- cis-beta-D-Glucosyl-2-hydroxycinnamate <=> cis-2-Hydroxycinnamate. cis-beta-D-Glucosyl-2-hydroxycinnamate + H2O <=> cis-2-Hydroxycinnamate + D-Glucose (R04998, EC 3.2.1.21). Catalysed by beta-glucosidase: BE0216_00235, BE0216_01245, BE0216_06525, BE0216_06705, BE0216_07345, BE0216_07450, BE0216_07465, BE0216_07495, BE0216_07520, BE0216_07540, BE0216_07735, BE0216_07760, BE0216_07765, BE0216_07810, BE0216_10525, BE0216_10660, BE0216_10710, BE0216_10745; beta-glucosidase: BE0216_09875, BE0216_10665.
- L-Aspartate <=> Oxaloacetate. L-Aspartate + 2-Oxoglutarate <=> Oxaloacetate + L-Glutamate (R00355, EC 2.6.1.1). Catalysed by aspartate aminotransferase: BE0216_08915.
- Pyruvate <=> Phosphoenolpyruvate. ATP + Pyruvate <=> ADP + Phosphoenolpyruvate (R00200, EC 2.7.1.40). Catalysed by pyruvate kinase: pyk (BE0216_02600).
- Pyruvate <=> Acetyl-CoA. Pyruvate + CoA + NAD+ <=> Acetyl-CoA + CO2 + NADH + H+ (R00209, EC 1.2.1.104). Catalysed by dihydrolipoyl dehydrogenase: lpdA.
- L-Tyrosine <=> 3-(4-Hydroxyphenyl)pyruvate. L-Tyrosine + 2-Oxoglutarate <=> 3-(4-Hydroxyphenyl)pyruvate + L-Glutamate (R00734, EC 2.6.1.1, 2.6.1.9). Catalysed by aspartate aminotransferase: BE0216_08915; histidinol-phosphate aminotransferase: BE0216_05480, BE0216_11130.

The pathway described above: Biosynthesis of secondary metabolites - Bifidobacterium eulemuris
KEGG pathway beu01110
Class: Pathway map
